Pentose and glucuronate interconversions in Escherichia fergusonii ATCC 35469
Subsystem of AGORA 1.03 Escherichia fergusonii ATCC 35469, a genome-scale metabolic model of Escherichia fergusonii ATCC 35469. It holds 24 reactions and 30 genes.

1. arabinose-5-phosphate isomerase, EC 5.3.1.13
   D-ribulose 5-phosphate(2-) <-> D-Arabinose 5-phosphate  (cytosol)
   Genes: g.2499.peg.2357

2. ATP:D-arabinose 5-phosphotransferase
   D-Arabinose + ATP <-> ADP + D-Arabinose 5-phosphate + proton  (cytosol)
   Genes: g.2499.peg.2241 or g.2499.peg.3667

3. D-arabitol dehydrogenase, EC 1.1.1.11
   D-Arabitol + Nicotinamide adenine dinucleotide <-> proton + Nicotinamide adenine dinucleotide - reduced + D-xylulose  (cytosol)
   Genes: g.2499.peg.1709 or g.2499.peg.1709

4. xylose isomerase, EC 5.3.1.5
   aldehydo-D-xylose <-> D-xylulose  (cytosol)
   Genes: g.2499.peg.2464 or g.2499.peg.3687

5. L-arabinose isomerase, EC 5.3.1.4, 5.3.1.5
   L-arabinose <-> L-Ribulose  (cytosol)
   Genes: g.2499.peg.4328 or (g.2499.peg.1064 or g.2499.peg.550)

6. D ribose aldose ketose isomerase
   D-ribose <-> D-ribulose  (cytosol)
   Genes: g.2499.peg.87

7. ribitol dehydrogenase, EC 1.1.1.56
   Nicotinamide adenine dinucleotide + D-ribitol <-> proton + Nicotinamide adenine dinucleotide - reduced + D-ribulose  (cytosol)
   Genes: g.2499.peg.1142 or g.2499.peg.1142

8. glucuronate isomerase (D-glucuronate), EC 5.3.1.12
   D-glucuronate <-> D-Fructuronate  (cytosol)
   Genes: g.2499.peg.3567

9. Mannonate oxidoreductase, EC 1.1.1.57
   D-Mannonate + Nicotinamide adenine dinucleotide <-> D-Fructuronate + proton + Nicotinamide adenine dinucleotide - reduced  (cytosol)
   Genes: g.2499.peg.2355 or g.2499.peg.335 or g.2499.peg.1664 or g.2499.peg.2250

10. glucuronate isomerase (D-galacturonate), EC 5.3.1.12
   D-Galacturonate <-> D-Tagaturonate  (cytosol)
   Genes: g.2499.peg.3567

11. tagaturonate reductase, EC 1.1.1.58
   D-Altronate + Nicotinamide adenine dinucleotide <-> proton + Nicotinamide adenine dinucleotide - reduced + D-Tagaturonate  (cytosol)
   Genes: g.2499.peg.639

12. Lacaldehyde reductase (R-propane-1,2-diol forming), NADPH
   proton + (R)-lactaldehyde + Nicotinamide adenine dinucleotide phosphate - reduced <-> (R)-propane-1,2-diol + Nicotinamide adenine dinucleotide phosphate  (cytosol)
   Genes: g.2499.peg.1800

13. D-mannonate hydrolyase, EC 4.2.1.8
   D-Mannonate -> 2-Dehydro-3-deoxy-D-gluconate + Water  (cytosol)
   Genes: g.2499.peg.2092

14. 2-dehydro-3-deoxygluconokinase, EC 2.7.1.178, 2.7.1.45
   2-Dehydro-3-deoxy-D-gluconate + ATP -> 2-Dehydro-3-deoxy-D-gluconate 6-phosphate + ADP + proton  (cytosol)
   Genes: 585054.5.peg.3391

15. ATP:D-ribulose-5-phosphate 1-phosphotransferase
   ATP + D-ribulose 5-phosphate(2-) <-> ADP + proton + D-Ribulose 1,5-bisphosphate  (cytosol)
   Genes: g.2499.peg.3819 or g.2499.peg.3795

16. L-ribulose-5-phosphate 3-epimerase
   L-Ribulose 5-phosphate <-> L-Xylulose 5-phosphate  (cytosol)
   Genes: 585054.5.peg.3232

17. L-ribulose-phosphate 4-epimerase, EC 5.1.3.4
   L-Ribulose 5-phosphate <-> D-xylulose 5-phosphate(2-)  (cytosol)
   Genes: g.2499.peg.2546 or g.2499.peg.4280

18. Rhamnulokinase
   ATP + L-xylulose <-> ADP + proton + L-Xylulose 1-phosphate  (cytosol)
   Genes: g.2499.peg.3966 or g.2499.peg.2401

19. UDPglucoseNAD+ oxidoreductase
   Water + 2 Nicotinamide adenine dinucleotide + UDPglucose <-> 3 proton + 2 Nicotinamide adenine dinucleotide - reduced + UDP-D-glucuronate  (cytosol)
   Genes: g.2499.peg.1291

20. L-xylulokinase, EC 2.7.1.53
   ATP + L-xylulose -> ADP + proton + L-Xylulose 5-phosphate  (cytosol)
   Genes: g.2499.peg.2401

21. 3-Dehydro-L-gulonate:NAD+ 2-oxidoreductase
   3-dehydro-L-gulonate + Nicotinamide adenine dinucleotide phosphate <-> (4R,5S)-4,5,6-trihydroxy-2,3-dioxohexanoate + proton + Nicotinamide adenine dinucleotide phosphate - reduced  (cytosol)
   Genes: g.2499.peg.2887 or g.2499.peg.2887

22. 2,3 dioxo-L-gulonate reductase, EC 1.1.1.130
   (4R,5S)-4,5,6-trihydroxy-2,3-dioxohexanoate + proton + Nicotinamide adenine dinucleotide - reduced -> 3-dehydro-L-gulonate + Nicotinamide adenine dinucleotide  (cytosol)
   Genes: g.2499.peg.2887 or g.2499.peg.2887

23. 3-keto-L-gulonate kinase, EC 2.7.1.53
   3-dehydro-L-gulonate + ATP -> 3-keto-L-gulonate-6-phosphate + ADP + proton  (cytosol)
   Genes: g.2499.peg.2401

24. 3-keto-L-gulonate 6-phosphate decarboxylase, EC 4.1.1.85
   3-keto-L-gulonate-6-phosphate + proton -> carbon dioxide + L-Xylulose 5-phosphate  (cytosol)
   Genes: g.2499.peg.3284